Model Exported from COBRA Toolbox (hongzhonglu/yeast_GEM_multi_omics_analysis): Dipeptidases
Organism: Saccharomyces cerevisiae S288C
10 reactions and 2 genes.

1. Methionine aminopeptidase 2 (MAP 2) (MetAP 2) (EC 3.4.11.18) (Peptidase M) (r_4156)
   H2O + Met-Ala ⇌ L-methionine + L-alanine  (cytoplasm)
   Genes: MAP2 [YBL091C] or MAP1 [YLR244C]
   Note: added after new annotation (PR #142)

2. dipeptidase (r_4362)
   H2O + Gly-Met → L-methionine + L-glycine  (cytoplasm)

3. dipeptidase (r_4386)
   H2O + Ala-Asp → L-aspartate + L-alanine  (cytoplasm)

4. L-alanyl-gamma-L-glutamate peptidase (r_4409)
   H2O + Ala-Glu → L-glutamate + L-alanine  (cytoplasm)

5. cytosol nonspecific dipeptidase (r_4414)
   H2O + Ala-Gln → L-glutamine + L-alanine  (cytoplasm)

6. Cytosol non-specific dipeptidase (r_4415)
   H2O + Ala-His → L-histidine + L-alanine  (cytoplasm)

7. Cytosol non-specific dipeptidase (r_4416)
   H2O + Ala-Thr → L-alanine + L-threonine  (cytoplasm)

8. Cytosol non-specific dipeptidase (r_4417)
   H2O + Gly-Asn → L-asparagine + L-glycine  (cytoplasm)

9. Cytosol non-specific dipeptidase (r_4418)
   H2O + Gly-Gln → L-glutamine + L-glycine  (cytoplasm)

10. cytosol nonspecific dipeptidase (r_4439)
   H2O + Gly-Glu → L-glutamate + L-glycine  (cytoplasm)